One subsystem of BiGGr 562_29101, a genome-scale metabolic model of Escherichia coli (genome 562.29101): 14 reactions and 12 genes.
The model file names no subsystems; reactions are grouped by the subsystem or pathway that their identifiers have in BiGG, VMH, KEGG or MetaCyc, so a group may be only a fragment of its pathway.

1. HCO3 equilibration reaction
   CO2 + H2O <-> hydron + hydrogencarbonate  (cytosol)
   Genes: HEONIOLP_03954 or HEONIOLP_04149

2. Cyanate aminohydrolase, EC 4.2.1.104
   cyanate + 3 hydron + hydrogencarbonate -> 2 CO2 + ammonium  (cytosol)
   Genes: HEONIOLP_04150

3. Ureidoglycolate hydrolase, EC 3.5.1.116, 3.5.3.19
   H2O + 2 hydron + (-)-ureidoglycolate -> CO2 + glyoxylate + 2 ammonium  (cytosol)
   Genes: HEONIOLP_04320

4. Carbamate kinase, EC 2.7.2.2
   ATP(4-) + CO2 + ammonium <-> ADP(3-) + carbamoyl phosphate(2-) + 2 hydron  (cytosol)
   Genes: HEONIOLP_04335

5. NADH:flavorubredoxin oxidoreductase, EC 1.7.1.14
   hydron + NADH(2-) + 2 nitric oxide -> H2O + dinitrogen oxide + NAD(1-)  (cytosol)
   Genes: HEONIOLP_01887 and HEONIOLP_01886

6. Allantoate amidinohydrolase
   allantoate + H2O + 2 hydron -> CO2 + ammonium + (S)-2-ureidoglycine zwitterion  (cytosol)
   Genes: HEONIOLP_04330

7. ureidoglycine aminohydrolase
   H2O + (S)-2-ureidoglycine zwitterion -> ammonium + (-)-ureidoglycolate  (cytosol)
   Genes: HEONIOLP_04329

8. allantoinase, EC 3.5.2.5
   1-(5-hydroxy-2-oxo-2,3-dihydroimidazol-4-yl)urea + H2O -> allantoate + hydron  (cytosol)
   Genes: HEONIOLP_04326

9. nitric oxide dioxygenase, EC 1.14.12.17
   NADPH(4-) + 2 nitric oxide + 2 dioxygen -> hydron + NADP(3-) + 2 nitrate  (cytosol)
   Genes: HEONIOLP_01744

10. nitric oxide dioxygenase, EC 1.14.12.17
   NADH(2-) + 2 nitric oxide + 2 dioxygen -> hydron + NAD(1-) + 2 nitrate  (cytosol)
   Genes: HEONIOLP_01744

11. 4-(2-Aminoethyl)-1,2-benzenediol:oxygen oxidoreductase(deaminating)(flavin-containing), EC 1.4.3.21, 1.4.3.4, 1.4.9.2
   dopaminium(1+) + H2O + dioxygen -> 3,4-dihydroxyphenylacetaldehyde + hydrogen peroxide + ammonium  (periplasm)
   Genes: HEONIOLP_00290

12. Tyramine:oxygen oxidoreductase(deaminating)(flavin-containing) (periplasm), EC 1.4.3.21, 1.4.3.22, 1.4.3.4
   H2O + dioxygen + tyraminium -> (4-hydroxyphenyl)acetaldehyde + hydrogen peroxide + ammonium  (periplasm)
   Genes: HEONIOLP_00290

13. Phenethylamine oxidase, EC 1.4.3.21, 1.4.3.22, 1.4.3.4
   H2O + dioxygen + 2-phenylethanaminium -> hydrogen peroxide + ammonium + phenylacetaldehyde  (periplasm)
   Genes: HEONIOLP_00290

14. oxamate transcarbamoylase, EC 2.1.3.5
   oxalurate + phosphate -> carbamoyl phosphate(2-) + oxamate  (cytosol)

Genes: HEONIOLP_03954, HEONIOLP_04149, HEONIOLP_04326, HEONIOLP_04150, HEONIOLP_04320, HEONIOLP_04335, HEONIOLP_01744, HEONIOLP_01887, HEONIOLP_01886, HEONIOLP_00290, HEONIOLP_04330, HEONIOLP_04329

Subsystem: Nitrogen metabolism